One subsystem of ArabidopsisCoreModel (emilpaulitz/PCM), a genome-scale metabolic model of Arabidopsis thaliana: 3 reactions and 4 genes.
The model file names no subsystems; reactions are grouped by the subsystem or pathway that their identifiers have in BiGG, VMH, KEGG or MetaCyc, so a group may be only a fragment of its pathway.

- Dihydroxyacetone phosphate => Orthophosphate + Methylglyoxal in the chloroplast. methylglyoxal synthase (EC 4.2.3.3), encoded by sll0036.
- Glutathione + Methylglyoxal <=> (R)-S-Lactoylglutathione in the chloroplast. lactoylglutathione lyase (EC 4.4.1.5), encoded by slr0381.
- H2O + (R)-S-Lactoylglutathione => H+ + Glutathione + (R)-Lactate in the chloroplast. hydroxyacylglutathione hydrolase (EC 3.1.2.6), encoded by sll1019 or slr1259.

Genes: sll1019, slr1259, slr0381, sll0036

Subsystem: Methylglyoxal Metabolism